One subsystem of bin_41 (msysbio/microbetag), a genome-scale metabolic model of an organism or community that the file does not name: 3 reactions and 2 genes.
The model file names no subsystems; reactions are grouped by the subsystem or pathway that their identifiers have in BiGG, VMH, KEGG or MetaCyc, so a group may be only a fragment of its pathway.

reaction | equation | compartment | EC | gene rule | PMID
D-glucarate hydro-lyase | D-Glucarate -> 2-Dehydro-3-deoxy-D-glucarate + H2O | cytosol | 4.2.1.40 | bin_41.peg.7956 | -
myo-Inositol:oxygen oxidoreductase | O2 + L-Inositol -> Glucuronate + H2O + H+ | cytosol | 1.13.99.1 | bin_41.peg.1970 | -
D-Glucarate hydro-lyase | D-Glucarate -> 5-Dehydro-4-deoxy-D-glucarate + H2O | cytosol | 4.2.1.40 | bin_41.peg.7956 | -

Subsystem: Ascorbate and aldarate metabolism